Ubiquinone and other terpenoid-quinone biosynthesis in an organism or community that the file does not name
Subsystem of MEint4252_SEED_model (celawson87/reverseEcology), a genome-scale metabolic model of an organism or community that the file does not name. It holds 6 reactions and 10 genes.
The model file names no subsystems; reactions are grouped by the subsystem or pathway that their identifiers have in BiGG, VMH, KEGG or MetaCyc, so a group may be only a fragment of its pathway.

1. Chorismate hydroxymutase, EC 5.4.99.6
   Chorismate ⇌ Isochorismate  (cytosol_0)
   Genes: kb|g.261699.CDS.288 or kb|g.261699.CDS.1083

2. 2-succinyl-5-enolpyruvyl-6-hydroxy-3-cyclohexene-1-carboxylate, EC 2.2.1.9
   Isochorismate + H+ + 2-Oxoglutarate → 2-Succinyl-5-enolpyruvyl-6-hydroxy-3-cyclohexene-1-carboxylate + CO2  (cytosol_0)
   Genes: kb|g.261699.CDS.289 or kb|g.261699.CDS.1082

3. L-Tyrosine:2-oxoglutarate aminotransferase, EC 2.6.1.5
   2-Oxoglutarate + L-Tyrosine ⇌ p-hydroxyphenylpyruvate + L-Glutamate  (cytosol_0)
   Genes: kb|g.261699.CDS.897 and unknown gene

4. O-succinylbenzoate-CoA synthase, EC 4.2.1.-
   SHCHC → Succinylbenzoate + H2O  (cytosol_0)
   Genes: kb|g.261699.CDS.290

5. O-Succinylbenzoate:CoA ligase (AMP-forming), EC 6.2.1.26
   Succinylbenzoate + H+ + ATP + CoA → AMP + Succinylbenzoyl-CoA + PPi  (cytosol_0)
   Genes: kb|g.261699.CDS.1081 or kb|g.261699.CDS.292

6. rxn05024, EC 4.1.3.36
   H+ + Succinylbenzoyl-CoA → H2O + 1,4-Dihydroxy-2-naphthoyl-CoA  (cytosol_0)
   Genes: kb|g.261699.CDS.291 or kb|g.261699.CDS.1035